Vitamin B2 metabolism in Streptococcus mutans 11A1
Subsystem of AGORA2 Streptococcus mutans 11A1, a genome-scale metabolic model of Streptococcus mutans 11A1, version 2.01. It holds 6 reactions and 10 genes.

reaction | equation | compartment | EC | gene rule | PMID
Ferroxidase | 4 Fe2+ + 4 H+ + O2 → 4 Fe3+ + 2 H2O | cytosol | 1.16.3.1 | SMU3_RS06245 | -
GTP diphosphokinase | ATP + GTP → AMP + Guanosine 3-diphosphate 5-triphosphate + H+ | cytosol | 2.7.6.5 | SMU3_RS03965 or (yjbM [WP_002262292.1] or SMU3_RS02620 or SMU3_RS07990) | -
5-Nucleotidase (dTMP) | H2O + NMN → phosphate + N-Ribosylnicotinamide | cytosol | 3.1.3.35, 3.1.3.5, 3.1.3.89 | SMU3_RS00585 | -
Riboflavin Kinase | ATP + Riboflavin → ADP + FMN + H+ | cytosol | 2.7.1.26 | 857155.3.404_17_19.peg | -
FMN Adenylyltransferase | ATP + FMN + H+ → FAD + Diphosphate | cytosol | 2.7.7.2 | 857155.3.404_17_19.peg | -
FMN reductase | FMN + H+ + NADH → Reduced FMN + NAD+ | cytosol | 1.5.1.29 | I6L88_RS03975 [WP_002262251.1] or I6L88_RS09460 [WP_002263481.1] or I6L88_RS03970 [WP_002264275.1] | -

Genes: SMU3_RS06245, 857155.3.404_17_19.peg, I6L88_RS03975, I6L88_RS09460, I6L88_RS03970, SMU3_RS03965, yjbM, SMU3_RS02620, SMU3_RS07990, SMU3_RS00585